NparisiiERTm1 (maureencarey/paradigm): genome-scale metabolic model of an organism or community that the file does not name
File gf_no_ortho_NparisiiERTm1.xml in the GitHub repository maureencarey/paradigm.

The model has 891 reactions, 845 metabolites and 228 genes. Metabolites by compartment: cytoplasm 691, extracellular 154.
The model file names no subsystems; reactions are grouped by the subsystem or pathway that their identifiers have in BiGG, VMH, KEGG or MetaCyc, so a group may be only a fragment of its pathway.

Subsystems (reactions, genes):
- Exchange and demand reactions: 151, 0
- Glycerolipid metabolism: 95, 7
- Transport, extracellular: 61, 5
- Glycerophospholipid metabolism: 53, 14
- Transport: 47, 9
- Transport, Inner Membrane: 45, 4
- Nucleotide Salvage Pathway: 42, 24
- Cofactor and Prosthetic Group Biosynthesis: 34, 28
- Cell Envelope Biosynthesis: 25, 6
- tRNA charging: 20, 23
- Glycolysis / Gluconeogenesis: 20, 16
- Fatty Acid Metabolism: 16, 2
- Alternate Carbon Metabolism: 13, 15
- Reactions with no subsystem: 13, 2
- Pentose phosphate pathway: 12, 8
- Phospholipid Biosynthesis: 10, 8
- Lipids: 10, 2
- Valine, leucine and isoleucine degradation: 10, 3
- Oxidative Phosphorylation: 8, 7
- Fatty acid activation: 8, 1
- Methionine Metabolism: 6, 4
- Nucleotide Metabolism: 6, 3
- Fatty acid elongation: 6, 1
- Nucleotides: 6, 6
- Purine metabolism: 6, 5
- Peptide metabolism: 6, 0
- Pyruvate metabolism: 5, 7
- Cysteine Metabolism: 5, 7
- Purine and Pyrimidine Biosynthesis: 5, 5
- N-Glycan biosynthesis: 5, 5
- Lipopolysaccharide Biosynthesis / Recycling: 5, 1
- Glycine, serine and threonine metabolism: 4, 4
- Glutamate metabolism: 3, 3
- Glutathione metabolism: 3, 1
- Energy Metabolism: 3, 1
- Sphingolipid metabolism: 3, 4
- Inositol phosphate metabolism: 3, 6
- Folate biosynthesis: 3, 1
- Phosphoglycerolipid metabolism: 3, 0
- Glycoprotein Metabolism: 3, 2
- Glycolysis / Gluconeogenesis;Carbon fixation: 3, 1
- Citric Acid Cycle: 3, 0
- Biomass and maintenance functions: 2, 12
- Aminosugars metabolism: 2, 2
- Cholesterol metabolism: 2, 1
- Tyrosine, Tryptophan, and Phenylalanine Metabolism: 2, 2
- Redox Metabolism: 2, 1
- Amino sugar and nucleotide sugar metabolism: 2, 2
- Fatty Acid Degradation: 2, 1
- Sterol Metabolism: 2, 2
- Pyrimidine metabolism: 2, 2
- Starch and sucrose metabolism: 2, 2
- Lipid & Cell Wall Metabolism: 2, 2
- Methylglyoxal Metabolism: 2, 2
- Nitrogen metabolism: 2, 1
- Fructose and mannose metabolism: 2, 2
- TCA cycle: 2, 2
- Quinone Biosynthesis: 2, 2
- One carbon pool by folate: 2, 1
- Arginine and proline metabolism: 2, 2
- Anaplerotic Reactions: 2, 1
- Selenoamino acid metabolism: 2, 1
- Alanine and Aspartate Metabolism: 2, 1
- Porphyrin and chlorophyll metabolism: 2, 3
- Inorganic Ion Transport and Metabolism: 2, 2
- ATP-driven transport: 2, 0
- Carotenoid biosynthesis: 2, 1
- Murein Recycling: 2, 1
- Membrane bioenergetics: 2, 0
- Glucan Metabolism: 2, 0
- Vitamin B6 metabolism: 2, 0
- Folate Metabolism: 1, 1
- Teichoic acid biosynthesis: 1, 1
- Gluconeogenesis: 1, 2
- Glycerolipid Synthesis: 1, 1
- Cofactor recycling: 1, 1
- Membrane Lipid Metabolism: 1, 2
- ROS Detoxification: 1, 1
- Riboflavin metabolism: 1, 1
- Fatty acid biosynthesis: 1, 1
- ORN transport: 1, 1
- Carbohydrates and related molecules: 1, 1
- Phosphate and sulfur: 1, 1
- Glycine and Serine Metabolism: 1, 1
- Other Amino Acid Metabolism: 1, 1
- Phospholipid Metabolism: 1, 1
- Butanoate metabolism: 1, 1
- Biotin metabolism: 1, 1
- Valine, leucine, and isoleucine metabolism: 1, 1
- Lipid Metabolism: 1, 1
- Translation: 1, 1
- Central Metabolism: 1, 1
- Biosynthesis of unsaturated fatty acids: 1, 1
- Alternate Carbon, Butanediol Metabolism: 1, 3
- TETRAHYDROBIOPTERIN METABOLISM: 1, 1
- Vitamins and Cofactor Biosynthesis: 1, 5
- Pentose and glucuronate interconversions: 1, 1
- Asparagine metabolism: 1, 1
- Threonine and Lysine Metabolism: 1, 1
- NAD Metabolism: 1, 1
- Fatty acid synthesis: 1, 0
- SUC transport: 1, 0
- Pyruvate metabolism;Glyoxylate metabolism: 1, 0
- Glycolysis/Gluconeogensis/Butanoate metabolism: 1, 0
- Amino acids and related molecules: 1, 0
- Lysine metabolism: 1, 1
- Alanine and aspartate metabolism;Nitrogen metabolism: 1, 1
- Phenylalanine, tyrosine and tryptophan biosynthesis: 1, 1
- Carbon fixation: 1, 1
- Transport, ABC system: 1, 1
- Glycolysis / Gluconeogenesis;Alanine and aspartate metabolism: 1, 2
- Intracellular demand: 1, 0
- Amino acid metabolism: Cysteine and Methionine metabolism: 1, 0
- Pyridoxine Metabolism: 1, 0
- Pyruvate metabolism;CO2 fixation: 1, 0
- Secondary transporters: 1, 0

Biomass reaction generic_biomass: 0.1364 L-Alanine + 0.1349 L-Arginine + 0.6245 L-Asparagine + 0.2994 L-Aspartate + 60.01 ATP + 0.0674 L-Cysteine + 0.1353 L-Glutamine + 0.3505 L-Glutamate + 0.1827 Glycine + 0.1063 L-Histidine + 0.3566 L-Isoleucine + 0.3405 L-Leucine + 0.5124 L-Lysine + 0.1019 L-Methionine + 0.1823 L-Phenylalanine + 0.1085 L-Proline + 0.3055 L-Serine + 0.2045 L-Threonine + 0.02095 L-Tryptophan + 0.1379 L-Tyrosine + 0.203 L-Valine => 59.81 ADP + biomass + 59.81 H+ + 59.806 Phosphate

Biomass reaction protein aggregate reaction for biomass: 0.1364 L-Alanyl-tRNA(Ala) + 0.1349 L-Arginyl-tRNA(Arg) + 0.6245 L-Asparaginyl-tRNA(Asn) + 0.2994 L-Aspartyl-tRNA(Asp) + 0.0674 L-Cysteinyl-tRNA(Cys) + 0.1 N Formylmethionyl tRNA + 0.1353 L-Glutaminyl-tRNA(Gln) + 0.3505 L-Glutamyl-tRNA(Glu) + 0.1827 Glycyl-tRNA(Gly) + 0.1063 L-Histidyl-tRNA(His) + 0.3566 L-Isoleucyl-tRNA(Ile) + 0.3405 L Leucyl tRNA Leu + 0.5124 L-Lysine-tRNA (Lys) + 0.1019 L-Methionyl-tRNA (Met) + 0.1823 L-Phenylalanyl-tRNA(Phe) + 0.1085 L-Prolyl-tRNA(Pro) + 0.3055 L-Seryl-tRNA(Ser) + 0.2045 L-Threonyl-tRNA(Thr) + 0.02095 L-Tryptophanyl-tRNA(Trp) + 0.1379 L-Tyrosyl-tRNA(Tyr) + 0.203 L-Valyl-tRNA(Val) => protein